A KEGG organism pathway
Organism: Mus caroli (Ryukyu mouse) (Eukaryotes > Animals > Mammals > Rodents)
Genes are placed on KEGG's reference pathway by orthology. The organism may not use every step.

[Reaction sequence 1]
1. Glycerone phosphate <=> D-Glyceraldehyde 3-phosphate. D-Glyceraldehyde 3-phosphate <=> Glycerone phosphate (R01015, EC 5.3.1.1). Catalysed by triosephosphate isomerase (TIM): Tpi1 (110295997).
2. D-Glyceraldehyde 3-phosphate <=> 3-Phospho-D-glyceroyl phosphate. D-Glyceraldehyde 3-phosphate + Orthophosphate + NAD+ <=> 3-Phospho-D-glyceroyl phosphate + NADH + H+ (R01061, EC 1.2.1.12). Catalysed by glyceraldehyde 3-phosphate dehydrogenase (phosphorylating): 110290914, 110292590, 110296273, 110299804.
3. 3-Phospho-D-glyceroyl phosphate <=> 3-Phospho-D-glycerate. ATP + 3-Phospho-D-glycerate <=> ADP + 3-Phospho-D-glyceroyl phosphate (R01512, EC 2.7.2.3). Catalysed by phosphoglycerate kinase: 110284057, Pgk1 (110286332), 110291067.
4. 3-Phospho-D-glycerate <=> 2-Phospho-D-glycerate. 2-Phospho-D-glycerate <=> 3-Phospho-D-glycerate (R01518, EC 5.4.2.11). Catalysed by 2,3-bisphosphoglycerate-dependent phosphoglycerate mutase: Pgam1 (110285594), Pgam2 (110305623).
5. 2-Phospho-D-glycerate <=> Phosphoenolpyruvate. 2-Phospho-D-glycerate <=> Phosphoenolpyruvate + H2O (R00658, EC 4.2.1.11). Catalysed by enolase 1/2/3: Eno1 (110292258), Eno2 (110296282), Eno3 (110305572); enolase 4: Eno4 (110285471).
6. Phosphoenolpyruvate => Pyruvate. ATP + Pyruvate <=> ADP + Phosphoenolpyruvate (R00200, EC 2.7.1.40). Catalysed by pyruvate kinase: Pkm (110301002); pyruvate kinase isozymes R/L: Pklr (110290727).

[Reaction sequence 2]
1. Ammonia => Carbamoyl phosphate. 2 ATP + Ammonia + CO2 + H2O <=> 2 ADP + Orthophosphate + Carbamoyl phosphate (R00149, EC 6.3.4.16). Catalysed by carbamoyl-phosphate synthase (ammonia): Cps1 (110289777).
2. Carbamoyl phosphate + L-Ornithine => L-Citrulline. Carbamoyl phosphate + L-Ornithine <=> Orthophosphate + L-Citrulline (R01398, EC 2.1.3.3). Catalysed by ornithine carbamoyltransferase: Otc (110287270).
3. L-Citrulline + L-Aspartate => N-(L-Arginino)succinate. ATP + L-Citrulline + L-Aspartate <=> AMP + Diphosphate + N-(L-Arginino)succinate (R01954, EC 6.3.4.5). Catalysed by argininosuccinate synthase: Ass1 (110308600).
4. N-(L-Arginino)succinate => L-Arginine + Fumarate. N-(L-Arginino)succinate <=> Fumarate + L-Arginine (R01086, EC 4.3.2.1). Catalysed by argininosuccinate lyase: Asl (110295477).
5. L-Arginine => L-Ornithine + Urea. L-Arginine + H2O <=> L-Ornithine + Urea (R00551, EC 3.5.3.1). Catalysed by arginase: Arg1 (110303027), Arg2 (110306718).

[Reaction sequence 3]
1. D-Fructose 6-phosphate + D-Glyceraldehyde 3-phosphate <=> D-Erythrose 4-phosphate + D-Xylulose 5-phosphate (R01067, EC 2.2.1.1). Catalysed by transketolase: Tktl1 (110286829), Tktl2 (110300788), Tkt (110309023).
2. D-Erythrose 4-phosphate + D-Fructose 6-phosphate <=> Sedoheptulose 7-phosphate + D-Glyceraldehyde 3-phosphate. Sedoheptulose 7-phosphate + D-Glyceraldehyde 3-phosphate <=> D-Erythrose 4-phosphate + D-Fructose 6-phosphate (R08575, EC 2.2.1.2). Catalysed by transaldolase: Taldo1 (110298098).
3. Sedoheptulose 7-phosphate + D-Glyceraldehyde 3-phosphate <=> D-Ribose 5-phosphate + D-Xylulose 5-phosphate (R01641, EC 2.2.1.1). Catalysed by transketolase: Tktl1, Tktl2, Tkt.
4. D-Xylulose 5-phosphate <=> D-Ribulose 5-phosphate. D-Ribulose 5-phosphate <=> D-Xylulose 5-phosphate (R01529, EC 5.1.3.1). Catalysed by ribulose-phosphate 3-epimerase: Rpe (110308295).
5. D-Ribulose 5-phosphate <=> D-Ribose 5-phosphate. D-Ribose 5-phosphate <=> D-Ribulose 5-phosphate (R01056, EC 5.3.1.6). Catalysed by ribose 5-phosphate isomerase A: Rpia (110296523).

[Reaction sequence 4]
1. Oxaloacetate + Acetyl-CoA => Citrate. Citrate + CoA <=> Acetyl-CoA + H2O + Oxaloacetate (R00351, EC 2.3.3.1). Catalysed by citrate synthase: Cs (110302888).
2. Citrate => Isocitrate. Citrate <=> cis-Aconitate + H2O (R01325, EC 4.2.1.3). Catalysed by aconitate hydratase: Aco1 (110292283), Aco2 (110310024). Then: Isocitrate <=> cis-Aconitate + H2O (R01900, EC 4.2.1.3). Catalysed by aconitate hydratase: Aco1, Aco2. Alternatively: Citrate <=> Isocitrate (R01324, EC 4.2.1.3). Catalysed by aconitate hydratase: Aco1, Aco2.
3. Isocitrate => 2-Oxoglutarate. Isocitrate + NADP+ <=> Oxalosuccinate + NADPH + H+ (R01899, EC 1.1.1.42). Catalysed by isocitrate dehydrogenase: 110284994, Idh1 (110295345), Idh2 (110297563). Then: Oxalosuccinate <=> 2-Oxoglutarate + CO2 (R00268, EC 1.1.1.42). Catalysed by isocitrate dehydrogenase: 110284994, Idh1, Idh2. Alternatively: Isocitrate + NADP+ <=> 2-Oxoglutarate + CO2 + NADPH + H+ (R00267, EC 1.1.1.42). Catalysed by isocitrate dehydrogenase: 110284994, Idh1, Idh2. Alternatively: Isocitrate + NAD+ <=> 2-Oxoglutarate + CO2 + NADH + H+ (R00709, EC 1.1.1.41). Catalysed by isocitrate dehydrogenase (NAD+): Idh3g (110286607), 110297767, Idh3a (110301150), Idh3b (110310423).

[Reaction sequence 5]
1. 3-Phospho-D-glycerate <=> 3-Phosphonooxypyruvate. 3-Phospho-D-glycerate + NAD+ <=> 3-Phosphonooxypyruvate + NADH + H+ (R01513, EC 1.1.1.95). Catalysed by D-3-phosphoglycerate dehydrogenase / 2-oxoglutarate reductase: Phgdh (110291887).
2. 3-Phosphonooxypyruvate <=> O-Phospho-L-serine. O-Phospho-L-serine + 2-Oxoglutarate <=> 3-Phosphonooxypyruvate + L-Glutamate (R04173, EC 2.6.1.52). Catalysed by phosphoserine aminotransferase: Psat1 (110285401).
3. O-Phospho-L-serine => L-Serine. O-Phospho-L-serine + H2O <=> L-Serine + Orthophosphate (R00582, EC 3.1.3.3). Catalysed by phosphoserine phosphatase: Psph (110294684).

[Reaction sequence 6]
1. L-Glutamate => L-Glutamyl 5-phosphate. ATP + L-Glutamate <=> ADP + L-Glutamyl 5-phosphate (R00239, EC 2.7.2.11). Catalysed by delta-1-pyrroline-5-carboxylate synthetase: Aldh18a1 (110286113).
2. L-Glutamyl 5-phosphate => L-Glutamate 5-semialdehyde. L-Glutamate 5-semialdehyde + Orthophosphate + NADP+ <=> L-Glutamyl 5-phosphate + NADPH + H+ (R03313, EC 1.2.1.41). Catalysed by delta-1-pyrroline-5-carboxylate synthetase: Aldh18a1.
3. L-Glutamate 5-semialdehyde => (S)-1-Pyrroline-5-carboxylate. L-Glutamate 5-semialdehyde <=> (S)-1-Pyrroline-5-carboxylate + H2O (R03314). Non-enzymatic.
4. (S)-1-Pyrroline-5-carboxylate => L-Proline. L-Proline + NADP+ <=> (S)-1-Pyrroline-5-carboxylate + NADPH + H+ (R01251, EC 1.5.1.2). Catalysed by pyrroline-5-carboxylate reductase: Pycr2 (110292260), Pycr1 (110305649), Pycr3 (110310540).

[Reaction sequence 7]
1. L-Serine + L-Homocysteine => L-Cystathionine. L-Serine + L-Homocysteine <=> L-Cystathionine + H2O (R01290, EC 4.2.1.22). Catalysed by cystathionine beta-synthase: Cbs (110312342).
2. L-Cystathionine => L-Cysteine. L-Cystathionine + H2O <=> L-Cysteine + Ammonia + 2-Oxobutanoate (R01001, EC 4.4.1.1). Catalysed by cystathionine gamma-lyase: Cth (110291304).

[Further reactions]
3-Methyl-2-oxobutanoic acid <=> L-Valine. L-Valine + 2-Oxoglutarate <=> 3-Methyl-2-oxobutanoic acid + L-Glutamate (R01214, EC 2.6.1.42). Catalysed by branched-chain amino acid aminotransferase: Bcat1 (110296262), Bcat2 (110297614).
(S)-3-Methyl-2-oxopentanoic acid <=> L-Isoleucine. L-Isoleucine + 2-Oxoglutarate <=> (S)-3-Methyl-2-oxopentanoic acid + L-Glutamate (R02199, EC 2.6.1.42). Catalysed by branched-chain amino acid aminotransferase: Bcat1, Bcat2.
L-Homocysteine => L-Methionine. 5-Methyltetrahydrofolate + L-Homocysteine <=> Tetrahydrofolate + L-Methionine (R00946, EC 2.1.1.13). Catalysed by 5-methyltetrahydrofolate--homocysteine methyltransferase: Mtr (110307980).
L-Glutamate => N-Acetyl-L-glutamate. Acetyl-CoA + L-Glutamate <=> CoA + N-Acetyl-L-glutamate (R00259, EC 2.3.1.1). Catalysed by N-acetylglutamate synthase: Nags (110305773).
L-Threonine => 2-Oxobutanoate. L-Threonine <=> 2-Oxobutanoate + Ammonia (R00996, EC 4.3.1.19). Catalysed by L-serine/L-threonine ammonia-lyase: Sdsl (110294432), Sds (110295099).
L-Methionine => S-Adenosyl-L-methionine. Orthophosphate + Diphosphate + S-Adenosyl-L-methionine <=> ATP + L-Methionine + H2O (R00177, EC 2.5.1.6). Catalysed by S-adenosylmethionine synthetase: Mat2a (110296077), Mat2b (110304835), Mat1a (110309359).
N-Acetylornithine => L-Ornithine. N-Acetylornithine + H2O <=> Acetate + L-Ornithine (R00669, EC 3.5.1.14). Catalysed by aminoacylase: Acy1 (110301037).
D-Fructose 6-phosphate <=> D-Fructose 1,6-bisphosphate. ATP + D-Fructose 6-phosphate <=> ADP + D-Fructose 1,6-bisphosphate (R00756, EC 2.7.1.11). Catalysed by 6-phosphofructokinase 1: Pfkl (110302996), Pfkp (110307877), Pfkm (110310722).
D-Fructose 1,6-bisphosphate <=> D-Glyceraldehyde 3-phosphate. D-Fructose 1,6-bisphosphate <=> Glycerone phosphate + D-Glyceraldehyde 3-phosphate (R01068, EC 4.1.2.13). Catalysed by fructose-bisphosphate aldolase, class I: Aldob (110293667), Aldoa (110297664), Aldoc (110304824).
Phenylpyruvate => L-Phenylalanine. L-Phenylalanine + 2-Oxoglutarate <=> Phenylpyruvate + L-Glutamate (R00694, EC 2.6.1.1). Catalysed by aspartate aminotransferase, cytoplasmic: Got1 (110285643), Got1l1 (110300511); aspartate aminotransferase, mitochondrial: Got2 (110300885).
3-(4-Hydroxyphenyl)pyruvate => L-Tyrosine. L-Tyrosine + 2-Oxoglutarate <=> 3-(4-Hydroxyphenyl)pyruvate + L-Glutamate (R00734, EC 2.6.1.1). Catalysed by aspartate aminotransferase, cytoplasmic: Got1, Got1l1; aspartate aminotransferase, mitochondrial: Got2.
D-Ribose 5-phosphate => 5-Phospho-alpha-D-ribose 1-diphosphate. ATP + D-Ribose 5-phosphate <=> AMP + 5-Phospho-alpha-D-ribose 1-diphosphate (R01049, EC 2.7.6.1). Catalysed by ribose-phosphate pyrophosphokinase: Prps2 (110286493), Prps1 (110286752), Prps1l1 (110307059).
Pyruvate => Oxaloacetate. ATP + Pyruvate + HCO3- <=> ADP + Orthophosphate + Oxaloacetate (R00344, EC 6.4.1.1). Catalysed by pyruvate carboxylase: Pc (110285247).
L-Aspartate <=> Oxaloacetate. L-Aspartate + 2-Oxoglutarate <=> Oxaloacetate + L-Glutamate (R00355, EC 2.6.1.1). Catalysed by aspartate aminotransferase, cytoplasmic: Got1, Got1l1; aspartate aminotransferase, mitochondrial: Got2.
L-Aspartate => L-Asparagine. ATP + L-Aspartate + L-Glutamine + H2O <=> AMP + Diphosphate + L-Asparagine + L-Glutamate (R00578, EC 6.3.5.4). Catalysed by asparagine synthase (glutamine-hydrolysing): Asns (110296076).
L-Glutamate => L-Glutamine. ATP + L-Glutamate + Ammonia <=> ADP + Orthophosphate + L-Glutamine (R00253, EC 6.3.1.2). Catalysed by glutamine synthetase: Glul (110296271).
L-Threonine <=> Glycine. L-Threonine <=> Glycine + Acetaldehyde (R00751, EC 4.1.2.48). Catalysed by threonine aldolase: 110305962.
Glycine <=> L-Serine. 5,10-Methylenetetrahydrofolate + Glycine + H2O <=> Tetrahydrofolate + L-Serine (R00945, EC 2.1.2.1). Catalysed by glycine hydroxymethyltransferase: Shmt2 (110302965), Shmt1 (110305224).
L-Serine => Pyruvate. L-Serine <=> Pyruvate + Ammonia (R00220, EC 4.3.1.17, 4.3.1.19). Catalysed by L-serine/L-threonine ammonia-lyase: Sdsl, Sds.
2-Oxoglutarate <=> L-Glutamate. L-Alanine + 2-Oxoglutarate <=> Pyruvate + L-Glutamate (R00258, EC 2.6.1.2). Catalysed by alanine transaminase: Gpt2 (110299696), Gpt (110310118).
(S)-1-Pyrroline-5-carboxylate => L-Proline. L-Proline + NAD+ <=> (S)-1-Pyrroline-5-carboxylate + NADH + H+ (R01248, EC 1.5.1.2). Catalysed by pyrroline-5-carboxylate reductase: Pycr2, Pycr1, Pycr3.
L-Phenylalanine => L-Tyrosine. Tetrahydrobiopterin + L-Phenylalanine + Oxygen <=> Dihydrobiopterin + L-Tyrosine + H2O (R01795, EC 1.14.16.1). Catalysed by phenylalanine-4-hydroxylase: Pah (110303220).
L-Leucine <=> 4-Methyl-2-oxopentanoate. L-Leucine + 2-Oxoglutarate <=> 4-Methyl-2-oxopentanoate + L-Glutamate (R01090, EC 2.6.1.42). Catalysed by branched-chain amino acid aminotransferase: Bcat1, Bcat2.

Name of this pathway: Biosynthesis of amino acids - Mus caroli (Ryukyu mouse)
KEGG pathway mcal01230
Class: Pathway map

[Modules complete in this genome]
Serine biosynthesis, glycerate-3P => serine (M00020)
Urea cycle (M00029)
Cysteine biosynthesis, homocysteine + serine => cysteine (M00338)
Citrate cycle, first carbon oxidation, oxaloacetate => 2-oxoglutarate (M00010)
Glycolysis, core module involving three-carbon compounds (M00002)
PRPP biosynthesis, ribose-5P => PRPP (M00005)
Pentose phosphate pathway, non-oxidative phase, fructose-6P => ribose-5P (M00007)
Proline biosynthesis, glutamate => proline (M00015)
Arginine biosynthesis, ornithine => arginine (M00844)
